mitochondrial NADPH production (yeast) in Prevotella sp.
Subsystem of Prevotella_sp._TF2-5_[PrespTF25_FD]-draft (thh32/MiMiC2), a genome-scale metabolic model of Prevotella sp.. It holds 26 reactions and 8 genes.

1. 2,5-dioxopentanoate:NADP+ 5-oxidoreductase, EC 1.2.1.3, 1.1.1.70
   H2O + NADP + 2,5-Dioxopentanoate <-> 2 H+ + 2-Oxoglutarate + NADPH  (cytosol)
   Genes: scaffold00011_43575_44978

2. Acetaldehyde:NAD+ oxidoreductase, EC 1.2.1.3, 1.1.1.70
   H2O + NAD + Acetaldehyde -> 2 H+ + NADH + Acetate  (cytosol)
   Genes: scaffold00011_43575_44978

3. Acetaldehyde:NADP+ oxidoreductase, EC 1.2.1.4
   H2O + NADP + Acetaldehyde -> 2 H+ + NADPH + Acetate  (cytosol)
   Genes: scaffold00011_43554_44972

4. 3-aminopropanal:NAD+ oxidoreductase, EC 1.2.1.19, 1.5.1.35
   2 H+ + NADH + beta-Alanine <-> H2O + NAD + 3-Aminopropanal  (cytosol)
   Genes: scaffold00011_43554_44972

5. D-Glyceraldehyde:NAD+ oxidoreductase, EC 1.2.1.3, 1.1.1.70
   H2O + NAD + D-Glyceraldehyde -> 2 H+ + NADH + Glycerate  (cytosol)
   Genes: scaffold00011_43575_44978

6. 4-Aminobutyraldehyde:NAD+ oxidoreductase, EC 1.2.1.3, 1.1.1.70
   H2O + NADP + 4-Aminobutanal -> 2 H+ + NADPH + GABA  (cytosol)
   Genes: scaffold00011_43575_44978

7. 4-aminobutanal:NAD+ 1-oxidoreductase, EC 1.2.1.19, 1.5.1.35
   H2O + NAD + 4-Aminobutanal -> 2 H+ + NADH + GABA  (cytosol)
   Genes: scaffold00011_43554_44972

8. Indole-3-acetaldehyde:NAD+ oxidoreductase, EC 1.2.1.3, 1.1.1.70
   H2O + NAD + Indoleacetaldehyde <-> 2 H+ + NADH + Indoleacetate  (cytosol)
   Genes: scaffold00011_43575_44978

9. 2-Propyn-1-al:NAD+ oxidoreductase, EC 1.2.1.3, 1.1.1.70
   H2O + NAD + 2-Propyn-1-al <-> 2 H+ + NADH + Propynoate  (cytosol)
   Genes: scaffold00011_43575_44978

10. D-Glucuronolactone:NAD+ oxidoreductase, EC 1.2.1.3, 1.1.1.70
   2 H2O + NAD + Glucurone -> 3 H+ + NADH + D-Glucarate  (cytosol)
   Genes: scaffold00011_43575_44978

11. 4-Trimethylammoniobutanal:NAD+ 1-oxidoreductase, EC 1.2.1.3, 1.1.1.70
   H2O + NAD + 4-Trimethylammoniobutanal <-> 2 H+ + NADH + gamma-butyrobetaine  (cytosol)
   Genes: scaffold00011_43575_44978

12. 3,4-Dihydroxyphenylacetaldehyde:NAD+ oxidoreductase, EC 1.2.1.3, 1.1.1.70
   H2O + NAD + Protocatechuatealdehyde <-> 2 H+ + NADH + Homoprotocatechuate  (cytosol)
   Genes: scaffold00011_43575_44978

13. (S)-Methylmalonate semialdehyde:NAD+ oxidoreductase, EC 1.2.1.3, 1.1.1.70
   H2O + NAD + 3-Oxo-2-methylpropanoate <-> 2 H+ + NADH + Methylmalonate  (cytosol)
   Genes: scaffold00011_43575_44978

14. Imidazole acetaldehyde:NAD+ oxidoreductase, EC 1.2.1.3, 1.1.1.70
   H2O + NAD + Imidazole acetaldehyde <-> 2 H+ + NADH + 4-Imidazoleacetate  (cytosol)
   Genes: scaffold00011_43575_44978

15. 3alpha,7alpha-Dihydroxy-5beta-cholestan-26-al:NAD+ oxidoreductase, EC 1.2.1.3, 1.1.1.70
   H2O + NAD + 3alpha,7alpha-Dihydroxy-5beta-cholestan-26-al <-> 2 H+ + NADH + 3alpha,7alpha-Dihydroxy-5beta-cholestanate  (cytosol)
   Genes: scaffold00011_43575_44978

16. 3,4-Dihydroxymandelaldehyde:NAD+ oxidoreductase, EC 1.2.1.3, 1.1.1.70
   H2O + NAD + 3,4-Dihydroxymandelaldehyde <-> 2 H+ + NADH + Dihydroxymandelic acid  (cytosol)
   Genes: scaffold00011_43575_44978

17. 3-Methoxy-4-hydroxyphenylglycolaldehyde:NAD+ oxidoreductase, EC 1.2.1.3, 1.1.1.70
   H2O + NAD + 3-Methoxy-4-hydroxyphenylglycolaldehyde <-> 2 H+ + NADH + Vanillylmandelic acid  (cytosol)
   Genes: scaffold00011_43575_44978

18. 5-Hydroxyindoleacetaldehyde:NAD+ oxidoreductase, EC 1.2.1.3, 1.1.1.70
   H2O + NAD + 5-Hydroxyindoleacetaldehyde <-> 2 H+ + NADH + 5-Hydroxyindoleacetate  (cytosol)
   Genes: scaffold00011_43575_44978

19. N4-Acetylaminobutanal:NAD+ oxidoreductase, EC 1.2.1.3, 1.1.1.70
   H2O + NAD + N4-Acetylaminobutanal <-> 2 H+ + NADH + 4-Acetamidobutanoate  (cytosol)
   Genes: scaffold00011_43575_44978

20. 6-Oxohexanoate:NADP oxidoreductase, EC 1.2.1.4
   H2O + NADP + 6-Oxohexanoate <-> 2 H+ + NADPH + Adipate  (cytosol)
   Genes: scaffold00011_43554_44972

21. Chloroacetaldehyde:NAD+ oxidoreductase, EC 1.2.1.3, 1.1.1.70
   H2O + NAD + 2-Chloroethanal <-> 2 H+ + NADH + Chloroacetic acid  (cytosol)
   Genes: scaffold00011_43575_44978

22. Aldehyde:NAD+ oxidoreductase, EC 1.2.1.3, 1.1.1.70
   H2O + NAD + Perillaldehyde <-> 2 H+ + NADH + Perillic acid  (cytosol)
   Genes: scaffold00011_43575_44978

23. NADH:ubiquinone oxidoreductase, EC 7.1.1.2, 1.6.5.3
   H+ + NADH + Q -> NAD + QH2  (cytosol)
   Genes: scaffold00002_172966_174930 and scaffold00002_175017_176477 and scaffold00002_176768_177910 and scaffold00002_168104_168571 and scaffold00002_169054_170406 and scaffold00002_170505_171527

24. 1-octanal dehydrogenase (NAD+), EC 1.2.1.3, 1.1.1.70
   H2O + NAD + octanal <-> 2 H+ + NADH + octanoate  (cytosol)
   Genes: scaffold00011_43575_44978

25. fatty aldehyde dehydrogenase, EC 1.2.1.3, 1.1.1.70
   H2O + NAD + 1-Octanal <-> 2 H+ + NADH + octanoate  (cytosol)
   Genes: scaffold00011_43575_44978

26. 3-Butyn-1-al:NAD+ oxidoreductase, EC 1.2.1.3, 1.1.1.70
   H2O + NAD + 3-Butyn-1-al <-> 2 H+ + NADH + 3-Butynoate  (cytosol)
   Genes: scaffold00011_43575_44978